Zobellia_galactanivorans_SEED_model (sandialabs/RetSynth): Exchange and demand reactions
Organism: Zobellia galactanivorans
90 reactions.

Boundary reactions, extracellular_0, both ways: met-L-ala-L; Ala-Leu; Thyminose; Mg; Gly-Cys; Na+; L-Glutamate; L-Rhamnose; Vitamin B12; Inosine; K+; Zn2+; BET; Gly-Tyr; Fumarate; L-Arabinose; Cys-Gly; ala-L-glu-L; gly-asp-L; Deoxyinosine; Deoxyadenosine; D-Galactonate; Ala-His; Nicotinamide ribonucleotide; Gly-Leu; D-Ribose; ala-L-asp-L; D-Glucose; H2O; GLCN; Glycerol; Phosphate; Xylose; Ala-Gln; L-Valine; NH3; ARSENOBETAINE; Galactose; Succinate; Fe2+; Cytidine; Deoxyguanosine; Cl-; gly-glu-L; Mn2+; Glucuronate; Uridine; PPi; Thymidine; Gly-Gln; L-Isoleucine; gly-asn-L; Cd2+; Hg2+; Sulfate; D-Galacturonate; L-alanylglycine; Deoxyuridine; Cbl; Nitrate; Gly-Met; Glycine; Cu2+; Pb; Adenosine; Co2+; Gly-Phe; Urea; Vitamin B12r; ala-L-Thr-L; gly-pro-L; Nitrite; L-Leucine; Deoxycytidine; fe3; CO2; O2; Menaquinone 7; Myristic acid; ocdca; Thiamine phosphate; Citrate; Ca2+; Heme; L-Lysine; Folate; Spermidine; ddca.
Boundary reactions, cytosol_0, both ways: glycogen(n-1); Biomass.